Phenylalanine, tyrosine and tryptophan biosynthesis in an organism or community that the file does not name
Subsystem of AAA028E20_SEED_model (celawson87/reverseEcology), a genome-scale metabolic model of an organism or community that the file does not name. It holds 10 reactions and 9 genes.
The model file names no subsystems; reactions are grouped by the subsystem or pathway that their identifiers have in BiGG, VMH, KEGG or MetaCyc, so a group may be only a fragment of its pathway.

reaction | equation | compartment | EC | gene rule | PMID
rxn01332_c0: Phosphoenolpyruvate:D-erythrose-4-phosphate | D-Erythrose4-phosphate + H2O + Phosphoenolpyruvate => DAHP + H+ + Phosphate | cytosol_0 | 2.5.1.54 | unknown genes and kb|g.261690.CDS.199 | -
rxn02212_c0: 2-Dehydro-3-deoxy-D-arabino-heptonate 7-phosphate phosphate-lyase | DAHP => H+ + 5-Dehydroquinate + Phosphate | cytosol_0 | 4.6.1.3 | kb|g.261690.CDS.306 | -
rxn02213_c0: 3-Dehydroquinate hydro-lyase | 5-Dehydroquinate => H2O + 3-Dehydroshikimate | cytosol_0 | 4.2.1.10 | kb|g.261690.CDS.305 | -
rxn01000_c0: Prephenate hydro-lyase (decarboxylating) | Prephenate + H+ => H2O + CO2 + Phenylpyruvate | cytosol_0 | 4.2.1.91 | kb|g.261690.CDS.729 | -
rxn01739_c0: ATP:shikimate 3-phosphotransferase | ATP + Shikimate <=> 3-phosphoshikimate + ADP | cytosol_0 | 2.7.1.71 | kb|g.261690.CDS.307 | -
rxn02476_c0: Phosphoenolpyruvate:3-phosphoshikimate | 3-phosphoshikimate + Phosphoenolpyruvate <=> 5-O--1-Carboxyvinyl-3-phosphoshikimate + H+ + Phosphate | cytosol_0 | 2.5.1.19 | kb|g.261690.CDS.639 | -
rxn01255_c0: 5-O-(1-Carboxyvinyl)-3-phosphoshikimate phosphate-lyase | 5-O--1-Carboxyvinyl-3-phosphoshikimate => H+ + Phosphate + Chorismate | cytosol_0 | 4.2.3.5 | kb|g.261690.CDS.308 | -
rxn00726_c0: Chorismate pyruvate-lyase (amino-accepting) | NH3 + Chorismate => H+ + Pyruvate + H2O + Anthranilate | cytosol_0 | 4.1.3.27 | kb|g.261690.CDS.725 and unknown gene | -
rxn00791_c0: N-(5-Phospho-D-ribosyl)anthranilate:pyrophosphate | Anthranilate + PRPP => N-5-phosphoribosyl-anthranilate + PPi | cytosol_0 | 2.4.2.18 | kb|g.261690.CDS.342 | -
rxn00727_c0: Chorismate pyruvate-lyase (amino-accepting) | L-Glutamine + Chorismate => H+ + Pyruvate + L-Glutamate + Anthranilate | cytosol_0 | 4.1.3.27 | kb|g.261690.CDS.725 and unknown gene | -